One subsystem of 1307.4627 (emmamglass/PATHGENN), a genome-scale metabolic model of Streptococcus suis: 12 reactions and 8 genes.
The model file names no subsystems; reactions are grouped by the subsystem or pathway that their identifiers have in BiGG, VMH, KEGG or MetaCyc, so a group may be only a fragment of its pathway.
Gene identifiers with a prefix, such as ssut:TL13_1113, appear to be sequence matches in KEGG and can belong to other species.

1. O-Phospho-4-hydroxy-L-threonine:2-oxoglutarate aminotransferase, EC 2.6.1.52
   4-(Phosphonooxy)-threonine + 2-Oxoglutarate ⇌ 2-Oxo-3-hydroxy-4-phosphobutanoate + L-Glutamate  (cytosol)
   Genes: ssut:TL13_1113

2. O-Phospho-4-hydroxy-L-threonine phospho-lyase (adding water), EC 4.2.3.1
   H2O + 4-(Phosphonooxy)-threonine → 4-Hydroxy-L-threonine + Phosphate  (cytosol)
   Genes: barb:AOA66_1099 or sst:SSUST3_0285

3. 2.7.1.35 (Plastidal), EC 2.7.1.-
   Pyridoxol + ATP ⇌ Pyridoxine phosphate + ADP + H+  (cytosol)
   Genes: srp:SSUST1_0316 or ssui:T15_1576

4. 1.4.3.5 (Plastidal)
   O2 + Pyridoxine phosphate → Pyridoxal phosphate + H2O2  (cytosol)
   Genes: ssq:SSUD9_1922

5. Rxnbwi-11.D, EC 2.7.1.35
   Pyridoxal + ATP ⇌ Pyridoxal phosphate + ADP + H+  (cytosol)
   Genes: srp:SSUST1_0316 or ssui:T15_1576

6. 2.7.1.35 (Plastidal)
   PM + ATP ⇌ Pyridoxamine phosphate + ADP + H+  (cytosol)
   Genes: srp:SSUST1_0316 or ssui:T15_1576

7. 1.4.3.5 (Plastidal)
   H2O + O2 + Pyridoxamine phosphate → NH3 + Pyridoxal phosphate + H2O2  (cytosol)
   Genes: ssq:SSUD9_1922

8. PYRIDOXINE-4-DEHYDROGENASE-RXN, EC 1.1.1.65
   NADP + Pyridoxol ⇌ NADPH + H+ + Pyridoxal  (cytosol)
   Genes: nas:GCU68_03640

9. NAD-dependent threonine 4-phosphate dehydrogenase, EC 1.1.1.262
   NAD + 4-(Phosphonooxy)-threonine ⇌ 2-Amino-3-oxo-4-phosphonooxybutyrate + NADH + H+  (cytosol)
   Genes: rhj:HZY79_12550

10. rxn05116
   H+ + 2-Amino-3-oxo-4-phosphonooxybutyrate → 3-Amino-2-oxopropyl phosphate + CO2  (cytosol)
   Genes: rhj:HZY79_12550

11. Pyridoxine:oxygen oxidoreductase (deaminating), EC 1.1.3.12, 1.4.3.5
   O2 + Pyridoxol → H2O2 + Pyridoxal  (cytosol)
   Genes: ssq:SSUD9_1922

12. Pyridoxamine:oxygen oxidoreductase (deaminating), EC 1.4.3.5
   PM + H2O + O2 → NH3 + H2O2 + Pyridoxal  (cytosol)
   Genes: ssq:SSUD9_1922

Genes: ssut:TL13_1113, barb:AOA66_1099, sst:SSUST3_0285, srp:SSUST1_0316, ssui:T15_1576, nas:GCU68_03640, rhj:HZY79_12550, ssq:SSUD9_1922

Subsystem: Vitamin B6 metabolism